Cardiolipin Biosynthesis CL(18:1(9Z)/18:1(9Z)/18:3(9Z,12Z,15Z)/20:4(5Z,8Z,11Z,14Z)) (SMP0099359, PW100382)

Organism: Drosophila melanogaster
Category: Metabolic

Summary
Cardiolipin (CL) is an important component of the inner mitochondrial membrane where it constitutes about 20% of the total lipid composition. It is essential for the optimal function of numerous enzymes that are involved in mitochondrial energy metabolism (Wikipedia). Cardiolipin biosynthesis occurs mainly in the mitochondria, but there also exists an alternative synthesis route for CDP-diacylglycerol that takes place in the endoplasmic reticulum. This second route may supplement this pathway. All membrane-localized enzymes are coloured dark green in the image. First, dihydroxyacetone phosphate (or glycerone phosphate) from glycolysis is used by the cytosolic enzyme glycerol-3-phosphate dehydrogenase [NAD(+)] to synthesize sn-glycerol 3-phosphate. Second, the mitochondrial outer membrane enzyme glycerol-3-phosphate acyltransferase esterifies an acyl-group to the sn-1 position of sn-glycerol 3-phosphate to form 1-acyl-sn-glycerol 3-phosphate (lysophosphatidic acid or LPA). Third, the enzyme 1-acyl-sn-glycerol-3-phosphate acyltransferase converts LPA into phosphatidic acid (PA or 1,2-diacyl-sn-glycerol 3-phosphate) by esterifying an acyl-group to the sn-2 position of the glycerol backbone. PA is then transferred to the inner mitochondrial membrane to continue cardiolipin synthesis. Fourth, magnesium-dependent phosphatidate cytidylyltransferase catalyzes the conversion of PA into CDP-diacylglycerol. Fifth, CDP-diacylglycerol--glycerol-3-phosphate 3-phosphatidyltransferase synthesizes phosphatidylglycerophosphate (PGP). Sixth, phosphatidylglycerophosphatase and protein-tyrosine phosphatase dephosphorylates PGP to form phosphatidylglycerol (PG). Last, cardiolipin synthase catalyzes the synthesis of cardiolipin by transferring a phosphatidyl group from a second CDP-diacylglycerol to PG. It requires a divalent metal cation cofactor.

Reactions and transport
1. NADH + Dihydroxyacetone phosphate + Hydrogen Ion => NAD + Glycerol 3-phosphate; enzyme: Glycerol-3-phosphate dehydrogenase [NAD(+)], cytoplasmic (Gpdh)
2. Oleoyl-CoA + Glycerol 3-phosphate => Coenzyme A + LPA(18:1(9Z)/0:0); enzyme: BcDNA.GH07066 (mino)
3. LPA(18:1(9Z)/0:0) + Oleoyl-CoA => Coenzyme A + PA(18:1(9Z)/18:1(9Z)); enzyme: 1-acyl-sn-glycerol-3-phosphate acyltransferase (Agpat1)
4. Transport: PA(18:1(9Z)/18:1(9Z)) [Mitochondrial Outer Membrane] => PA(18:1(9Z)/18:1(9Z)) [Mitochondrial Inner Membrane]
5. Cytidine triphosphate + PA(18:1(9Z)/18:1(9Z)) => CDP-DG(18:1(9Z)/18:1(9Z)) + Pyrophosphate; enzyme: Phosphatidate cytidylyltransferase (CdsA-RA); EC 2.7.7.41
6. CDP-DG(18:1(9Z)/18:1(9Z)) + Glycerol 3-phosphate => Cytidine monophosphate + PGP(18:1(9Z)/18:1(9Z)); enzyme: CDP-diacylglycerol--glycerol-3-phosphate 3-phosphatidyltransferase (PL D); EC 2.7.8.5
7. Water + PGP(18:1(9Z)/18:1(9Z)) => PG(18:1(9Z)/18:1(9Z)) + Phosphate; enzyme: Phosphatidylglycerophosphatase and protein-tyrosine phosphatase 1 (PTPMT1)
8. CDP-DG(18:3(9Z,12Z,15Z)/20:4(5Z,8Z,11Z,14Z)) + PG(18:1(9Z)/18:1(9Z)) => Cytidine monophosphate + CL(18:1(9Z)/18:1(9Z)/18:3(9Z,12Z,15Z)/20:4(5Z,8Z,11Z,14Z)); enzyme: Probable cardiolipin synthase (CMP-forming) (CLS)

Linked pathways
Glycolysis via Dihydroxyacetone phosphate

Proteins
Phosphatidate cytidylyltransferase (CdsA-RA, B6IDT4); BcDNA.GH07066 (mino, Q9Y137); 1-acyl-sn-glycerol-3-phosphate acyltransferase (Agpat1, Q9VYJ4); Glycerol-3-phosphate dehydrogenase [NAD(+)], cytoplasmic (Gpdh, Q9VML0); CDP-diacylglycerol--glycerol-3-phosphate 3-phosphatidyltransferase (PL D, Q9VE36); Phosphatidylglycerophosphatase and protein-tyrosine phosphatase 1 (PTPMT1, Q9VCI6); Probable cardiolipin synthase (CMP-forming) (CLS, Q9VBN4)

Metabolites
CDP-DG(18:1(9Z)/18:1(9Z)); CDP-DG(18:3(9Z,12Z,15Z)/20:4(5Z,8Z,11Z,14Z)); CL(18:1(9Z)/18:1(9Z)/18:3(9Z,12Z,15Z)/20:4(5Z,8Z,11Z,14Z)); Coenzyme A; Cytidine monophosphate; Cytidine triphosphate; Dihydroxyacetone phosphate; Glycerol 3-phosphate; Hydrogen Ion; LPA(18:1(9Z)/0:0); NAD; NADH; Oleoyl-CoA; PA(18:1(9Z)/18:1(9Z)); PG(18:1(9Z)/18:1(9Z)); PGP(18:1(9Z)/18:1(9Z)); Phosphate; Pyrophosphate; Water